Arginine and proline metabolism in Homo sapiens
Subsystem of Generic genome-scale metabolic model of Homo sapiens (QuantitativeBiology/ai-hackathon-humangem), a genome-scale metabolic model of Homo sapiens. It holds 98 reactions and 56 genes.

reaction | equation | compartment | EC | gene rule | PMID
2, 3-Diketo-5-Methylthio-1-Phosphopentane Degradation Reaction | 2,3-diketo-5-methylthiopentyl-1-phosphate + H2O + O2 => 4-methylthio-2-oxobutanoic acid + formate + 2 H+ + Pi | cytosol | - | - | 2543672
D-Proline Oxidase, Perixosomal | D-proline + FAD => 1-pyrroline-2-carboxylate + FADH2 + H+ | peroxisome | 1.4.3.3 | DAO | 16141519
N4-Acetylaminobutanal:NAD+ Oxidoreductase, Mitochondrial | H2O + N4-acetylaminobutanal + NAD+ => 4-acetamidobutanoate + 2 H+ + NADH | mitochondria | 1.2.1.88 | ALDH2 or ALDH1B1 or ALDH4A1 | -
prolyl 4-hydroxylase (AKG) | AKG + O2 + proline => CO2 + succinate + trans-4-hydroxy-L-proline | endoplasmic reticulum | 1.14.11.2 | (P4HA1 and P4HB) or (P4HA2 and P4HB) | 12714038, 2543975, 3034602
L-Arginine, NADPH:Oxygen Oxidoreductase (Nitric-Oxide-Forming) | arginine + 2 NADPH + 2 O2 => citrulline + 2 H2O + 2 NADP+ + NO | cytosol | 1.14.13.39 | NOS2 or NOS1 or NOS3 | 11125020, 7515853
Carbamoyl-phosphate:L-ornithine carbamoyltransferase | citrulline + H+ + Pi <=> carbamoyl-phosphate + ornithine | mitochondria | 2.1.3.3 | OTC | 12788037, 893420
L-Ornithine:2-oxo-acid aminotransferase | AKG + ornithine <=> glutamate + L-glutamate 5-semialdehyde | mitochondria | 2.6.1.13 | OAT | 11465067, 3816496, 6819292
L-glutamate gamma-semialdehyde:NAD+ oxidoreductase | glutamate + 2 H+ + NADH <=> H2O + L-glutamate 5-semialdehyde + NAD+ | mitochondria | 1.2.1.88 | ALDH4A1 | 1286669, 2211729
1-pyrroline-5-carboxylate hydration (spontaneous) | 1-pyrroline-5-carboxylate + H+ + H2O <=> L-glutamate 5-semialdehyde | mitochondria | - | - | 1286669, 2211729, 8621661
ATP:L-glutamate 5-phosphotransferase | ATP + glutamate => ADP + glutamyl-5-phosphate | mitochondria | 2.7.2.11 | ALDH18A1 | 10736367, 8761662
L-glutamate-5-semialdehyde:NADP+ 5-oxidoreductase (phosphorylating) | glutamyl-5-phosphate + H+ + NADPH => L-glutamate 5-semialdehyde + NADP+ + Pi | mitochondria | 1.2.1.41 | ALDH18A1 | 10736367, 8761662
acetyl-CoA:L-glutamate N-acetyltransferase | acetyl-CoA + glutamate => CoA + H+ + N-acetyl-L-glutamate | mitochondria | 2.3.1.1 | NAGS | -
L-Arginine amidinohydrolase | arginine + H2O => ornithine + urea | cytosol | 3.5.3.1 | ARG1 | 12055339, 3583682, 743206, 9144563
L-ornithine carboxy-lyase (putrescine-forming) | H+ + ornithine => CO2 + putrescine | cytosol | 4.1.1.17 | ODC1 | 10623504, 15670771, 6853503, 8608396
S-adenosylmethioninamine:putrescine 3-aminopropyltransferase | putrescine + S-adenosylmethioninamine => 5-methylthioadenosine + H+ + spermidine | cytosol | 2.5.1.16 | SRM | 2730590, 3109311
S-methyl-5'-thioadenosine:phosphate S-methyl-5-thio-alpha-D-ribosyl-transferase | 5-methylthioadenosine + Pi => adenine + methylthioribose-1p | cytosol | 2.4.2.28 | MTAP | 1903946, 415762, 5378381, 7732755
S-adenosylmethioninamine:spermidine 3-aminopropyltransferase | S-adenosylmethioninamine + spermidine => 5-methylthioadenosine + H+ + spermine | cytosol | 2.5.1.16, 2.5.1.22 | SMS or SRM | 2730590, 3109311
diamine N-acetyltransferase (N1-acetylspermine) | CoA + H+ + N1-acetylspermine <=> acetyl-CoA + spermine | cytosol | 2.3.1.57 | SAT1 or SAT2 | 10978316
diamine N-acetyltransferase (N1-acetylspermidine) | CoA + H+ + N1-acetylspermidine <=> acetyl-CoA + spermidine | cytosol | 2.3.1.57 | SAT1 or SAT2 | 10978316
N8-acetylspermidine to spermidine conversion | CoA + H+ + N8-acetylspermidine <=> acetyl-CoA + spermidine | cytosol | - | - | -
N1,N12-diacetylspermine to N1-acetylspermine conversion | CoA + H+ + N1,N12-diacetylspermine <=> acetyl-CoA + N1-acetylspermine | cytosol | - | - | -
N1,N8-diacetylspermidine to N1-acetylspermidine conversion | CoA + H+ + N1,N8-diacetylspermidine <=> acetyl-CoA + N1-acetylspermidine | cytosol | - | - | -
acetyl-CoA:putrescine N-acetyltransferase | acetyl-CoA + putrescine => CoA + H+ + N-acetylputrescine | cytosol | 2.3.1.57 | SAT1 or SAT2 | -
N-Acetylputrescine:oxygen oxidoreductase(deaminating)(flavin-containing) | H2O + N-acetylputrescine + O2 => H+ + H2O2 + N4-acetylaminobutanal + NH3 | cytosol | 1.4.3.4 | AOC1 or MAOB or AOC3 or AOC2 or MAOA | -
N4-Acetylaminobutanal:NAD+ oxidoreductase | H2O + N4-acetylaminobutanal + NAD+ => 4-acetamidobutanoate + 2 H+ + NADH | cytosol | 1.2.1.3 | ALDH3A2 or ALDH2 or ALDH1B1 or ALDH9A1 or ALDH7A1 | -
N1-acetylspermidine:oxygen oxidoreductase (3-acetamidopropanal-forming) | H2O + N1-acetylspermidine + O2 => acetamidopropanal + H2O2 + putrescine | cytosol | 1.5.3.13, 1.5.3.16 | SMOX or PAOX | 11454677, 9359869, 11454677, 9359869, 9359869, 11454677, 11454677, 9359869, 9359869, 11454677, 11454677, 9359869, 11454677, 9359869, 11454677, 9359869, 9359869, 11454677, 11454677, 9359869
Putrescine:oxygen oxidoreductase (deaminating) | H2O + O2 + putrescine => 4-aminobutanal + H+ + H2O2 + NH3 | cytosol | 1.4.3.22 | AOC1 or AOC2 | -
N1-acetylspermine:oxygen oxidoreductase (3-acetamidopropanal-forming) | H2O + N1-acetylspermine + O2 => acetamidopropanal + H2O2 + spermidine | cytosol | 1.5.3.13, 1.5.3.16 | SMOX or PAOX | 11454677, 9359869, 9359869, 11454677, 11454677, 9359869, 11454677, 9359869, 11454677, 9359869, 11454677, 9359869, 9359869, 11454677, 11454677, 9359869, 9359869, 11454677, 11454677, 9359869
primary-amine oxidase (spermidine) | H2O + O2 + spermidine => H+ + H2O2 + NH3 + spermidine monoaldehyde 1 | cytosol | 1.4.3.21, 1.4.3.22 | AOC1 or AOC3 or AOC2 | 10047787, 7040832
primary-amine oxidase (spermidine monoaldehyde 1) | H2O + O2 + spermidine monoaldehyde 1 => H+ + H2O2 + NH3 + spermidine dialdehyde | cytosol | 1.4.3.21, 1.4.3.22 | AOC1 or AOC3 or AOC2 | 7040832, 10047787
fatty acyl-CoA reductase (spermidine monoaldehyde 1) | H2O + NAD+ + spermidine monoaldehyde 1 => 2 H+ + NADH + putreanine | cytosol | 1.2.1.- | FAR1 | 7040832, 10047787
primary-amine oxidase (spermidine) | H2O + O2 + spermidine => H+ + H2O2 + NH3 + spermidine monoaldehyde 2 | cytosol | 1.4.3.21, 1.4.3.22 | AOC1 or AOC3 or AOC2 | 7040832, 10047787
primary-amine oxidase (spermidine monoaldehyde 2) | H2O + O2 + spermidine monoaldehyde 2 => H+ + H2O2 + NH3 + spermidine dialdehyde | cytosol | 1.4.3.21, 1.4.3.22 | AOC1 or AOC3 or AOC2 | 10047787, 7040832
spermidine monoaldehyde 2 oxidation | H2O + NAD+ + spermidine monoaldehyde 2 => 2 H+ + isoputreanine + NADH | cytosol | 1.2.1.- | ALDH8A1 or FAR1 | 7040832, 10047787
spermidine:NAD+ oxidoreductase | dehydrospermidine + H+ + NADH <=> NAD+ + spermidine | cytosol | 2.5.1.46 | DHPS | 9188485, 9188485, 9188485, 9188485
deoxyhypusine synthase (1,3-diaminopropane) | 1,3-diaminopropane + deoxyhypusine <=> lysine + spermidine | cytosol | 2.5.1.46 | DHPS | 9188485, 9188485, 9188485, 9188485
primary-amine oxidase (spermine) | H2O + O2 + spermine => H+ + H2O2 + NH3 + spermine monoaldehyde | cytosol | 1.4.3.21, 1.4.3.22 | AOC1 or AOC3 or AOC2 | 7040832, 10047787
primary-amine oxidase (spermine monoaldehyde) | H2O + O2 + spermine monoaldehyde => H+ + H2O2 + NH3 + spermine dialdehyde | cytosol | 1.4.3.21, 1.4.3.22 | AOC1 or AOC3 or AOC2 | 10047787, 7040832
spermic acid 1 reduction | 2 H+ + NADH + spermic acid 1 <=> H2O + NAD+ + spermine monoaldehyde | cytosol | 1.2.1.- | ALDH8A1 or FAR1 | 10047787, 7040832
N2-Acetyl-L-ornithine amidohydrolase | H2O + N-acetylornithine <=> acetate + ornithine | cytosol | 3.5.1.14 | ACY1 | -
1-pyrroline-5-carboxylate hydration (spontaneous) | 1-pyrroline-5-carboxylate + H+ + H2O <=> L-glutamate 5-semialdehyde | cytosol | - | - | -
L-Arginine iminohydrolase | arginine + H2O => citrulline + H+ + NH3 | cytosol | 3.5.3.6 | - | -
L-Proline:NADP+ 5-oxidoreductase | 1-pyrroline-5-carboxylate + 2 H+ + NADPH => NADP+ + proline | cytosol | 1.5.1.2 | PYCR3 or PYCR2 | 12514185, 2722838, 3768405, 6250440
L-Proline,2-oxoglutarate:oxygen oxidoreductase (4-hydroxylating) | AKG + O2 + proline => CO2 + succinate + trans-4-hydroxy-L-proline | cytosol | 1.14.11.2 | P4HA2 or P4HA1 or P4HA3 | -
trans-4-Hydroxy-L-proline:NAD+ 5-oxidoreductase | NAD+ + trans-4-hydroxy-L-proline => 2 H+ + L-1-pyrroline-3-hydroxy-5-carboxylate + NADH | cytosol | 1.5.1.2 | PYCR3 or PYCR2 or PYCR1 | 12514185, 3768405, 6250440, 675382
trans-4-Hydroxy-L-proline:NADP+ 5-oxidoreductase | NADP+ + trans-4-hydroxy-L-proline => 2 H+ + L-1-pyrroline-3-hydroxy-5-carboxylate + NADPH | cytosol | 1.5.1.2 | PYCR3 or PYCR2 or PYCR1 | 12514185, 3768405, 6250440, 675382
L-Proline:NAD+ 5-oxidoreductase | 1-pyrroline-5-carboxylate + 2 H+ + NADH => NAD+ + proline | cytosol | 1.5.1.2 | PYCR3 or PYCR2 | 12376638, 12514185, 16730026, 3768405, 6250440, 9003320
carbonate hydro-lyase (carbon-dioxide-forming) | CO2 + H2O <=> H+ + HCO3- | mitochondria | 4.2.1.1 | CA5B or CA5A | -
adenosylmethionine decarboxylase (SAM) | H+ + SAM => CO2 + S-adenosylmethioninamine | cytosol | 4.1.1.50 | AMD1 | 1764068
L-arginine,NADPH:oxygen oxidoreductase (N-(omega)-hydroxyarginine-forming) | arginine + H+ + NADPH + O2 <=> H2O + N-(omega)-hydroxyarginine + NADP+ | cytosol | 1.14.13.39 | NOS2 or NOS1 or NOS3 | 11125020, 7515853
N-(omega)-Hydroxyarginine,NADPH:oxygen oxidoreductase (nitric-oxide-forming) | 2 N-(omega)-hydroxyarginine + NADPH + 2 O2 => 2 citrulline + H+ + 2 H2O + NADP+ + 2 NO | cytosol | 1.14.13.39 | NOS2 or NOS1 or NOS3 | -
L-arginine carboxy-lyase (agmatine-forming) | arginine + H+ => agmatine + CO2 | mitochondria | 4.1.1.19 | - | 10800966, 14738999
Agmatine amidinohydrolase | agmatine + H2O => putrescine + urea | mitochondria | 3.5.3.11 | AGMAT | 11804860, 14648699
L-ornithine carboxy-lyase (putrescine-forming) | H+ + ornithine => CO2 + putrescine | extracellular | 4.1.1.17 | ODC1 | 10623504, 15670771, 6853503, 8608396
Putrescine:oxygen oxidoreductase (deaminating) | H2O + O2 + putrescine => 4-aminobutanal + H+ + H2O2 + NH3 | extracellular | 1.4.3.10, 1.4.3.21, 1.4.3.22 | AOC1 or AOC3 or AOC2 | 12072962, 15795708, 17006978, 6403048
S-Adenosyl-L-methionine:guanidinoacetate N-methyltransferase | creatine + H+ + SAH <=> guanidinoacetate + SAM | cytosol | 2.1.1.2 | GAMT | 11165387, 12969151, 13192118, 15465786, 8547310
primary-amine oxidase (spermine) | H2O + O2 + spermine => H+ + H2O2 + NH3 + spermine monoaldehyde | extracellular | 1.4.3.21, 1.4.3.22 | AOC1 or AOC3 or AOC2 | 7040832, 10047787
primary-amine oxidase (spermine monoaldehyde) | H2O + O2 + spermine monoaldehyde => H+ + H2O2 + NH3 + spermine dialdehyde | extracellular | 1.4.3.21, 1.4.3.22 | AOC1 or AOC3 or AOC2 | 10047787, 7040832
primary-amine oxidase (spermidine) | H2O + O2 + spermidine => H+ + H2O2 + NH3 + spermidine monoaldehyde 1 | extracellular | 1.4.3.21, 1.4.3.22 | AOC1 or AOC3 or AOC2 | 10047787, 7040832
primary-amine oxidase (spermidine monoaldehyde 1) | H2O + O2 + spermidine monoaldehyde 1 => H+ + H2O2 + NH3 + spermidine dialdehyde | extracellular | 1.4.3.21, 1.4.3.22 | AOC1 or AOC3 or AOC2 | 7040832, 10047787
primary-amine oxidase (spermidine) | H2O + O2 + spermidine => H+ + H2O2 + NH3 + spermidine monoaldehyde 2 | extracellular | 1.4.3.21, 1.4.3.22 | AOC1 or AOC3 or AOC2 | 7040832, 10047787
primary-amine oxidase (spermidine monoaldehyde 2) | H2O + O2 + spermidine monoaldehyde 2 => H+ + H2O2 + NH3 + spermidine dialdehyde | extracellular | 1.4.3.21, 1.4.3.22 | AOC1 or AOC3 or AOC2 | 10047787, 7040832
4-aminobutanal to 1-pyrroline conversion | 1-pyrroline + H2O <=> 4-aminobutanal | mitochondria | - | - | 7040832, 10047787
4-Aminobutyraldehyde:NAD+ oxidoreductase | 4-aminobutanal + H2O + NADP+ => 4-aminobutyrate + 2 H+ + NADPH | mitochondria | 1.2.1.3 | ALDH3A2 or ALDH2 or ALDH1B1 or ALDH9A1 or ALDH7A1 | 10467734, 11790142, 4817964, 8155713, 8645224, 8786138
N1,N12-diacetylspermine to N1-acetylspermine conversion | CoA + H+ + N1,N12-diacetylspermine <=> acetyl-CoA + N1-acetylspermine | peroxisome | - | - | -
diamine N-acetyltransferase (N1-acetylspermine) | CoA + H+ + N1-acetylspermine <=> acetyl-CoA + spermine | peroxisome | 2.3.1.57 | SAT1 or SAT2 | 10978316
diamine N-acetyltransferase (N1-acetylspermidine) | CoA + H+ + N1-acetylspermidine <=> acetyl-CoA + spermidine | peroxisome | 2.3.1.57 | SAT1 or SAT2 | 10978316
primary-amine oxidase (spermidine) | FAD + H2O + spermidine => FADH2 + H+ + NH3 + spermidine monoaldehyde 1 | peroxisome | 1.4.3.21, 1.4.3.22 | AOC1 or AOC3 or AOC2 | 10047787, 7040832
primary-amine oxidase (spermidine monoaldehyde 1) | FAD + H2O + spermidine monoaldehyde 1 => FADH2 + H+ + NH3 + spermidine dialdehyde | peroxisome | 1.4.3.21, 1.4.3.22 | AOC1 or AOC3 or AOC2 | 7040832, 10047787
primary-amine oxidase (spermidine) | FAD + H2O + spermidine => FADH2 + H+ + NH3 + spermidine monoaldehyde 2 | peroxisome | 1.4.3.21, 1.4.3.22 | AOC1 or AOC3 or AOC2 | 7040832, 10047787
primary-amine oxidase (spermidine monoaldehyde 2) | FAD + H2O + spermidine monoaldehyde 2 => FADH2 + H+ + NH3 + spermidine dialdehyde | peroxisome | 1.4.3.21, 1.4.3.22 | AOC1 or AOC3 or AOC2 | 10047787, 7040832
primary-amine oxidase (spermine) | FAD + H2O + spermine => FADH2 + H+ + NH3 + spermine monoaldehyde | peroxisome | 1.4.3.21, 1.4.3.22 | AOC1 or AOC3 or AOC2 | 7040832, 10047787
primary-amine oxidase (spermine monoaldehyde) | FAD + H2O + spermine monoaldehyde => FADH2 + H+ + NH3 + spermine dialdehyde | peroxisome | 1.4.3.21, 1.4.3.22 | AOC1 or AOC3 or AOC2 | 10047787, 7040832
N1-acetylspermine:oxygen oxidoreductase (3-acetamidopropanal-forming) | FAD + H2O + N1-acetylspermine => acetamidopropanal + FADH2 + spermidine | peroxisome | 1.5.3.13, 1.5.3.16 | SMOX or PAOX | 11454677, 9359869, 9359869, 11454677, 11454677, 9359869, 11454677, 9359869, 11454677, 9359869, 11454677, 9359869, 9359869, 11454677, 11454677, 9359869, 9359869, 11454677, 11454677, 9359869
N(1)-acetylpolyamine oxidase (N1,N12-diacetylspermine) | H2O + N1,N12-diacetylspermine + O2 => acetamidopropanal + H2O2 + N1-acetylspermidine | cytosol | 1.5.3.13, 1.5.3.16 | SMOX or PAOX | 11454677, 9359869, 9359869, 9359869, 11454677, 9359869, 11454677, 11454677, 9359869, 9359869, 11454677, 9359869, 11454677, 11454677, 9359869, 11454677, 9359869, 11454677, 9359869, 11454677
N(1)-acetylpolyamine oxidase (N1,N12-diacetylspermine) | FAD + H2O + N1,N12-diacetylspermine => acetamidopropanal + FADH2 + N1-acetylspermidine | peroxisome | 1.5.3.13, 1.5.3.16 | SMOX or PAOX | 11454677, 9359869, 9359869, 9359869, 11454677, 9359869, 11454677, 11454677, 9359869, 9359869, 11454677, 9359869, 11454677, 11454677, 9359869, 11454677, 9359869, 11454677, 9359869, 11454677
N1-acetylspermidine:oxygen oxidoreductase (3-acetamidopropanal-forming) | FAD + H2O + N1-acetylspermidine => acetamidopropanal + FADH2 + putrescine | peroxisome | 1.5.3.13, 1.5.3.16 | SMOX or PAOX | 11454677, 9359869, 11454677, 9359869, 9359869, 11454677, 11454677, 9359869, 9359869, 11454677, 11454677, 9359869, 11454677, 9359869, 11454677, 9359869, 9359869, 11454677, 11454677, 9359869
deoxyhypusine synthase (1,3-diaminopropane) | 1,3-diaminopropane + 1-pyrroline <=> dehydrospermidine | cytosol | 2.5.1.46 | DHPS | 9188485, 9188485, 9188485, 9188485
L-Arginine amidinohydrolase | arginine + H2O => ornithine + urea | mitochondria | 3.5.3.1 | ARG2 | -
creatine kinase (creatine-phosphate) | ADP + creatine-phosphate + H+ <=> ATP + creatine | mitochondria | 2.7.3.2 | CKM or CKMT2 or CKB or CKMT1A or CKMT1B | -
creatine-phosphate to creatinine conversion | creatine-phosphate => creatinine + Pi | cytosol | - | - | -
sarcosine dehydrogenase (sarcosine) | FAD + sarcosine + THF => 5,10-methylene-THF + FADH2 + glycine | mitochondria | 1.5.8.3 | SARDH | -
D-Proline:oxygen oxidoreductase | D-proline + O2 => 1-pyrroline-2-carboxylate + H+ + H2O2 | cytosol | 1.4.3.3 | DAO | -
L-Erythro-4-Hydroxyglutamate:2-Oxoglutarate Aminotransferase | AKG + L-erythro-4-hydroxyglutamate => 4-hydroxy-2-oxoglutarate + glutamate | cytosol | 2.6.1.1 | GOT1 | 13948827
L-Proline:NAD+ 5-oxidoreductase | 1-pyrroline-5-carboxylate + 2 H+ + NADH => NAD+ + proline | mitochondria | 1.5.1.2 | PYCR2 or PYCR1 | -
L-proline:ubiquinone oxidoreductase | proline + ubiquinone => 1-pyrroline-5-carboxylate + H+ + ubiquinol | mitochondria | 1.5.5.2 | PRODH | 18506409, 28990412
L-Proline:NADP+ 5-oxidoreductase | 1-pyrroline-5-carboxylate + 2 H+ + NADPH => NADP+ + proline | mitochondria | 1.5.1.2 | PYCR2 or PYCR1 | -
L-Proline,2-oxoglutarate:oxygen oxidoreductase (4-hydroxylating) | AKG + O2 + proline => CO2 + succinate + trans-4-hydroxy-L-proline | mitochondria | 1.14.11.2 | P4HA2 or P4HA1 or P4HA3 | -
trans-4-Hydroxy-L-proline:NAD+ 5-oxidoreductase | NAD+ + trans-4-hydroxy-L-proline => 2 H+ + L-1-pyrroline-3-hydroxy-5-carboxylate + NADH | mitochondria | 1.5.1.2 | PYCR3 or PYCR2 or PYCR1 | 12514185, 3768405, 6250440, 675382
L-1-pyrroline-3-hydroxy-5-carboxylate:NAD+ oxidoreductase | 2 H2O + L-1-pyrroline-3-hydroxy-5-carboxylate + NAD+ => H+ + L-erythro-4-hydroxyglutamate + NADH | mitochondria | 1.2.1.88 | ALDH4A1 | 1286669, 15535970, 2211729
L-erythro-4-hydroxyglutamate:2-oxoglutarate aminotransferase | AKG + L-erythro-4-hydroxyglutamate => 4-hydroxy-2-oxoglutarate + glutamate | mitochondria | 2.6.1.1, 2.6.1.23 | GOT1 or GOT2 | -
4-hydroxy-2-oxoglutarate glyoxylate-lyase (pyruvate-forming) | 4-hydroxy-2-oxoglutarate => glyoxalate + pyruvate | mitochondria | 4.1.3.16 | HOGA1 | -
L-erythro-4-Hydroxyglutamate:NAD+ oxidoreductase | 2 H+ + L-erythro-4-hydroxyglutamate + NADH <=> H2O + L-4-hydroxyglutamate semialdehyde + NAD+ | mitochondria | 1.2.1.88 | ALDH4A1 | -
L-1-pyrroline-3-hydroxy-5-carboxylate hydration (spontaneous) | H+ + H2O + L-1-pyrroline-3-hydroxy-5-carboxylate <=> L-4-hydroxyglutamate semialdehyde | mitochondria | - | - | -
D-aspartate:2-oxoglutarate aminotransferase | L-erythro-4-hydroxyglutamate + OAA => 4-hydroxy-2-oxoglutarate + aspartate | mitochondria | 2.6.1.21 | GOT2 | -
L-1-pyrroline-3-hydroxy-5-carboxylate:NADP+ oxidoreductase | 2 H2O + L-1-pyrroline-3-hydroxy-5-carboxylate + NADP+ => H+ + L-erythro-4-hydroxyglutamate + NADPH | mitochondria | 1.2.1.88 | ALDH4A1 | 1286669, 2211729
trans-4-Hydroxy-L-proline:NADP+ 5-oxidoreductase | NADP+ + trans-4-hydroxy-L-proline => 2 H+ + L-1-pyrroline-3-hydroxy-5-carboxylate + NADPH | mitochondria | 1.5.1.2 | PYCR3 or PYCR2 or PYCR1 | 12514185, 3768405, 6250440, 675382
trans-4-Hydroxy-L-proline:ubiquinone oxidoreductase | trans-4-hydroxy-L-proline + ubiquinone => H+ + L-1-pyrroline-3-hydroxy-5-carboxylate + ubiquinol | mitochondria | 1.5.5.3 | PRODH2 | 25697095